One subsystem of blankName (saracardoso/Metabolic_Models), a genome-scale metabolic model of Homo sapiens: 10 reactions and 13 genes.

1. MAR00806, EC 2.4.1.79
   globotriaosylceramide + UDP-N-acetyl-D-galactosamine → globoside + H+ + UDP  (lysosome)
   Genes: B3GALNT1
   KEGG R05962; MetaNetX MNXR96156 Closed in the default model.

2. MAR00801, EC 2.4.1.228
   LacCer pool + UDP-galactose → globotriaosylceramide + H+ + UDP  (cytosol)
   Genes: A4GALT
   KEGG R05960; MetaNetX MNXR108202 Closed in the default model.

3. MAR00803, EC 3.2.1.22
   globotriaosylceramide + H2O → galactose + LacCer pool  (cytosol)
   Genes: GLA
   KEGG R05961; MetaNetX MNXR108300 Closed in the default model.

4. MAR00805, EC 2.4.1.79
   globotriaosylceramide + UDP-N-acetyl-D-galactosamine → globoside + H+ + UDP  (cytosol)
   Genes: B3GALNT1
   KEGG R05962; MetaNetX MNXR96156 Closed in the default model.

5. MAR00807, EC 3.2.1.52
   globoside + H2O → globotriaosylceramide + N-acetylgalactosamine  (cytosol)
   Genes: HEXB or HEXD or HEXA
   KEGG R05963; MetaNetX MNXR108717

6. MAR00809, EC 2.4.1.-
   globoside + UDP-galactose → galactosylgloboside + H+ + UDP  (cytosol)
   Genes: B3GALT5
   KEGG R05964; MetaNetX MNXR96166 Closed in the default model.

7. MAR00812, EC 2.4.99.4
   CMP-N-acetylneuraminate + galactosylgloboside → CMP + monosialylgalactosylgloboside  (cytosol)
   Genes: ST3GAL1 or ST3GAL4 or ST3GAL2
   KEGG R05967; MetaNetX MNXR109965 Closed in the default model.

8. MAR00814, EC 2.4.99.8
   monosialylgalactosylgloboside + UDP-N-acetyl-D-galactosamine → H+ + UDP + V3(NeuAc)2-Gb5Cer  (cytosol)
   Genes: ST8SIA1 Closed in the default model.

9. MAR00810, EC 2.4.1.88
   globoside + UDP-N-acetyl-D-galactosamine → H+ + IV3GalNAca-Gb4Cer + UDP  (cytosol)
   Genes: GBGT1
   KEGG R05965; MetaNetX MNXR108715 Closed in the default model.

10. MAR00811, EC 3.2.1.49
   H2O + IV3GalNAca-Gb4Cer → globoside + N-acetylgalactosamine  (cytosol)
   Genes: NAGA
   KEGG R05966; MetaNetX MNXR108716 Closed in the default model.

Subsystem: Glycosphingolipid biosynthesis-globo series